Pathway: Biosynthesis of secondary metabolites - Undibacterium sp. KW1 (part 2 of 3)
KEGG pathway und01110
Organism: Undibacterium sp. KW1 (Prokaryotes > Bacteria > Betaproteobacteria > Undibacterium)
Derived from the reference map by orthology, which does not show that the pathway is active here.
Only part of this genome's gene assignments is listed here.

Shikimate pathway, phosphoenolpyruvate + erythrose-4P => chorismate (module M00022, partly present)
2. 2-Dehydro-3-deoxy-D-arabino-heptonate 7-phosphate <=> 3-Dehydroquinate. 2-Dehydro-3-deoxy-D-arabino-heptonate 7-phosphate <=> 3-Dehydroquinate + Orthophosphate (R03083, EC 4.2.3.4). Catalysed by 3-dehydroquinate synthase: UNDKW_0512, aroB (UNDKW_4706).
3. 3-Dehydroquinate <=> 3-Dehydroshikimate. 3-Dehydroquinate <=> 3-Dehydroshikimate + H2O (R03084, EC 4.2.1.10). Catalysed by 3-dehydroquinate dehydratase II: aroQ (UNDKW_4547).
4. 3-Dehydroshikimate <=> Shikimate. Shikimate + NADP+ <=> 3-Dehydroshikimate + NADPH + H+ (R02413, EC 1.1.1.25). Catalysed by shikimate dehydrogenase: aroE (UNDKW_4534).
5. Shikimate <=> Shikimate 3-phosphate. Reaction R02412.
6. Shikimate 3-phosphate <=> 5-O-(1-Carboxyvinyl)-3-phosphoshikimate. Phosphoenolpyruvate + Shikimate 3-phosphate <=> Orthophosphate + 5-O-(1-Carboxyvinyl)-3-phosphoshikimate (R03460, EC 2.5.1.19). Catalysed by 3-phosphoshikimate 1-carboxyvinyltransferase: UNDKW_3500.
7. 5-O-(1-Carboxyvinyl)-3-phosphoshikimate <=> Chorismate. 5-O-(1-Carboxyvinyl)-3-phosphoshikimate <=> Chorismate + Orthophosphate (R01714, EC 4.2.3.5). Catalysed by chorismate synthase: aroC (UNDKW_1954).

Ornithine-ammonia cycle (module M00978, partly present)
1. Ammonia <=> L-Glutamine. Reaction R00253.
2. L-Glutamine <=> Carbamoyl phosphate. 2 ATP + L-Glutamine + HCO3- + H2O <=> 2 ADP + Orthophosphate + L-Glutamate + Carbamoyl phosphate (R00575, EC 6.3.5.5). Catalysed by carbamoyl-phosphate synthase large subunit: carB (UNDKW_2888); carbamoyl-phosphate synthase small subunit: carA (UNDKW_2889).
3. Carbamoyl phosphate <=> L-Citrulline. Carbamoyl phosphate + L-Ornithine <=> Orthophosphate + L-Citrulline (R01398, EC 2.1.3.3). Catalysed by ornithine carbamoyltransferase: argF (UNDKW_1713).
4. L-Citrulline <=> N-(L-Arginino)succinate. ATP + L-Citrulline + L-Aspartate <=> AMP + Diphosphate + N-(L-Arginino)succinate (R01954, EC 6.3.4.5). Catalysed by argininosuccinate synthase: argG (UNDKW_1712).
5. N-(L-Arginino)succinate <=> L-Arginine. N-(L-Arginino)succinate <=> Fumarate + L-Arginine (R01086, EC 4.3.2.1). Catalysed by argininosuccinate lyase: argH (UNDKW_2061).
6. L-Arginine <=> CO2 + Ammonia. Reaction R13308.

C10-C20 isoprenoid biosynthesis, bacteria (module M00364, partly present)
1. Dimethylallyl diphosphate + Isopentenyl diphosphate <=> Geranyl diphosphate. Dimethylallyl diphosphate + Isopentenyl diphosphate <=> Diphosphate + Geranyl diphosphate (R01658, EC 2.5.1.1). Catalysed by farnesyl diphosphate synthase: ispA (UNDKW_4749).
2. Geranyl diphosphate + Isopentenyl diphosphate <=> trans,trans-Farnesyl diphosphate. Geranyl diphosphate + Isopentenyl diphosphate <=> Diphosphate + trans,trans-Farnesyl diphosphate (R02003, EC 2.5.1.10). Catalysed by farnesyl diphosphate synthase: ispA.
3. trans,trans-Farnesyl diphosphate + Isopentenyl diphosphate <=> Geranylgeranyl diphosphate. Reaction R02061.

Further reactions
- 3-Oxo-OPC8-CoA <=> OPC6-CoA. OPC6-CoA + Acetyl-CoA <=> CoA + 3-Oxo-OPC8-CoA (R07891, EC 2.3.1.16). Catalysed by acetyl-CoA acyltransferase: UNDKW_0743.
- 3-Oxo-OPC6-CoA <=> OPC4-CoA. OPC4-CoA + Acetyl-CoA <=> CoA + 3-Oxo-OPC6-CoA (R07895, EC 2.3.1.16). Catalysed by acetyl-CoA acyltransferase: UNDKW_0743.
- 3-Oxo-OPC4-CoA <=> (+)-7-Isojasmonic acid CoA. (+)-7-Isojasmonic acid CoA + Acetyl-CoA <=> CoA + 3-Oxo-OPC4-CoA (R07899, EC 2.3.1.16). Catalysed by acetyl-CoA acyltransferase: UNDKW_0743.
- Geranylgeranyl diphosphate <=> Prephytoene diphosphate. 2 Geranylgeranyl diphosphate <=> Diphosphate + Prephytoene diphosphate (R02065, EC 2.5.1.32). Catalysed by 15-cis-phytoene synthase: UNDKW_1932.
- Prephytoene diphosphate <=> 15-cis-Phytoene. Prephytoene diphosphate <=> Diphosphate + 15-cis-Phytoene (R04218, EC 2.5.1.32). Catalysed by 15-cis-phytoene synthase: UNDKW_1932.
- Acetyl-CoA <=> Acetoacetyl-CoA. 2 Acetyl-CoA <=> CoA + Acetoacetyl-CoA (R00238, EC 2.3.1.16, 2.3.1.9). Catalysed by acetyl-CoA C-acetyltransferase: UNDKW_2691, UNDKW_3162, UNDKW_5401, phbA (UNDKW_5748); acetyl-CoA acyltransferase: UNDKW_0743.
- trans-Anhydromevalonate 5-phosphate <=> Isopentenyl phosphate. trans-Anhydromevalonate 5-phosphate <=> Isopentenyl phosphate + CO2 (R12895, EC 4.1.1.126). Catalysed by flavin prenyltransferase: ubiX.
- 5-Methylphenazine-1-carboxylate <=> Pyocyanine. 5-Methylphenazine-1-carboxylate + NADH + Oxygen <=> Pyocyanine + NAD+ + CO2 + H2O (R11346, EC 1.14.13.218). Catalysed by 5-methylphenazine-1-carboxylate 1-monooxygenase: UNDKW_5855.
- 2-Phosphoglycolate <=> Glycolate. 2-Phosphoglycolate + H2O <=> Glycolate + Orthophosphate (R01334, EC 3.1.3.18). Catalysed by phosphoglycolate phosphatase: UNDKW_2787, gph-2 (UNDKW_4834).
- Glycolate + Oxygen <=> Glyoxylate + Hydrogen peroxide (R00475, EC 1.1.3.15). Catalysed by glycolate dehydrogenase FAD-linked subunit: glcD (UNDKW_0914); glycolate dehydrogenase FAD-binding subunit: glcE (UNDKW_0915); glycolate dehydrogenase iron-sulfur subunit: glcF (UNDKW_0916).
- Hydrogen peroxide <=> Oxygen. 2 Hydrogen peroxide <=> Oxygen + 2 H2O (R00009, EC 1.11.1.6). Catalysed by catalase: katA (UNDKW_4152).
- Glyoxylate + L-Glutamate <=> 2-Oxoglutarate + Glycine. Glycine + 2-Oxoglutarate <=> Glyoxylate + L-Glutamate (R00372, EC 2.6.1.-). Catalysed by 2-aminoadipate transaminase: UNDKW_1368.
- Glycine <=> L-Serine. 5,10-Methylenetetrahydrofolate + Glycine + H2O <=> Tetrahydrofolate + L-Serine (R00945, EC 2.1.2.1). Catalysed by glycine hydroxymethyltransferase: glyA1 (UNDKW_1392).
- Hydroxypyruvate <=> D-Glycerate. D-Glycerate + NAD+ <=> Hydroxypyruvate + NADH + H+ (R01388, EC 1.1.1.29, 1.1.1.81). Catalysed by glycerate dehydrogenase: UNDKW_4136; glyoxylate/hydroxypyruvate/2-ketogluconate reductase: UNDKW_2834.
- Hydroxypyruvate <=> D-Glycerate. D-Glycerate + NADP+ <=> Hydroxypyruvate + NADPH + H+ (R01392, EC 1.1.1.79, 1.1.1.81). Catalysed by glyoxylate/hydroxypyruvate/2-ketogluconate reductase: UNDKW_2834.
- Glycine <=> Ammonia. Glycine + Tetrahydrofolate + NAD+ <=> 5,10-Methylenetetrahydrofolate + Ammonia + CO2 + NADH + H+ (R01221, EC 1.4.1.27). Catalysed by glycine cleavage system P protein (glycine dehydrogenase): gcvP (UNDKW_3207); dihydrolipoyl dehydrogenase: lpdA (UNDKW_1321), odhL (UNDKW_2717); glycine cleavage system T protein (aminomethyltransferase): gcvT (UNDKW_3209); glycine cleavage system H protein: gcvH (UNDKW_3208).
- Demethylmenaquinol <=> Menaquinol. Demethylmenaquinol + S-Adenosyl-L-methionine <=> Menaquinol + S-Adenosyl-L-homocysteine (R09736, EC 2.1.1.163). Catalysed by demethylmenaquinone methyltransferase / 2-methoxy-6-polyprenyl-1,4-benzoquinol methylase: ubiE.
- D-Fructose 6-phosphate <=> D-Mannose 6-phosphate. D-Mannose 6-phosphate <=> D-Fructose 6-phosphate (R00772, EC 5.3.1.8). Catalysed by mannose-1-phosphate guanylyltransferase / mannose-6-phosphate isomerase: UNDKW_5282.
- D-Mannose 6-phosphate <=> D-Mannose 1-phosphate (R01818, EC 5.4.2.8). Catalysed by phosphomannomutase / phosphoglucomutase: UNDKW_4622.
- D-Mannose 1-phosphate <=> GDP-mannose. GTP + D-Mannose 1-phosphate <=> Diphosphate + GDP-mannose (R00885, EC 2.7.7.13). Catalysed by mannose-1-phosphate guanylyltransferase / mannose-6-phosphate isomerase: UNDKW_5282.
- Uroporphyrinogen III <=> Precorrin 2. 2 S-Adenosyl-L-methionine + Uroporphyrinogen III <=> 2 S-Adenosyl-L-homocysteine + Precorrin 2 (R03194, EC 2.1.1.107). Catalysed by uroporphyrin-III C-methyltransferase: cobA-1 (UNDKW_2953); uroporphyrin-III C-methyltransferase: UNDKW_2103.
- Anthranilate <=> Anthraniloyl-CoA. ATP + Anthranilate + CoA <=> AMP + Diphosphate + Anthraniloyl-CoA (R00982, EC 6.2.1.32). Catalysed by 2-aminobenzoate-CoA ligase: UNDKW_2162.
- Anthraniloyl-CoA <=> 2-Methylquinolin-4-ol. Anthraniloyl-CoA + 2 Malonyl-CoA <=> 2-Methylquinolin-4-ol + 3 CO2 + 3 CoA (R12049, EC 2.3.1.-). Catalysed by acyl carrier protein: acpP (UNDKW_2460).
- Indoleglycerol phosphate <=> Indole. Indoleglycerol phosphate <=> Indole + D-Glyceraldehyde 3-phosphate (R02340, EC 4.2.1.20). Catalysed by tryptophan synthase alpha chain: trpA; tryptophan synthase beta chain: trpB.
- L-Methionine <=> S-Adenosyl-L-methionine. Orthophosphate + Diphosphate + S-Adenosyl-L-methionine <=> ATP + L-Methionine + H2O (R00177, EC 2.5.1.6). Catalysed by S-adenosylmethionine synthetase: metK (UNDKW_4727).
- L-Tryptophan <=> Tryptamine. L-Tryptophan <=> Tryptamine + CO2 (R00685, EC 4.1.1.105, 4.1.1.28). Catalysed by aromatic-L-amino-acid/L-tryptophan decarboxylase: UNDKW_1612.
- L-Tryptophan <=> 7-Chloro-L-tryptophan. L-Tryptophan + FADH2 + Cl- + Oxygen + H+ <=> 7-Chloro-L-tryptophan + FAD + 2 H2O (R09570, EC 1.14.19.9). Catalysed by tryptophan 7-halogenase: UNDKW_1057.
- L-Serine <=> O-Acetyl-L-serine. L-Serine + Acetyl-CoA <=> O-Acetyl-L-serine + CoA (R00586, EC 2.3.1.30). Catalysed by serine O-acetyltransferase: UNDKW_0234, cysE (UNDKW_2223).
- Prephenate <=> L-Arogenate. Oxaloacetate + L-Arogenate <=> L-Aspartate + Prephenate (R01731, EC 2.6.1.57). Catalysed by aromatic-amino-acid transaminase: UNDKW_2346, tyrB.
- L-Arogenate <=> L-Phenylalanine. L-Arogenate <=> L-Phenylalanine + H2O + CO2 (R00691, EC 4.2.1.51). Catalysed by chorismate mutase / prephenate dehydratase: UNDKW_3502.
- L-Glutamate + L-Cysteine => gamma-L-Glutamyl-L-cysteine. ATP + L-Glutamate + L-Cysteine <=> ADP + Orthophosphate + gamma-L-Glutamyl-L-cysteine (R00894, EC 6.3.2.2). Catalysed by glutamate---cysteine ligase: gshA (UNDKW_5304), gshA (UNDKW_5354).
- L-Histidine => Hercynine. L-Histidine + 3 S-Adenosyl-L-methionine + H+ <=> Hercynine + 3 S-Adenosyl-L-homocysteine (R01169, EC 2.1.1.44). Catalysed by L-histidine Nalpha-methyltransferase: UNDKW_5371.
- trans,trans-Farnesyl diphosphate <=> di-trans,poly-cis-Undecaprenyl diphosphate. trans,trans-Farnesyl diphosphate + 8 Isopentenyl diphosphate <=> di-trans,poly-cis-Undecaprenyl diphosphate + 8 Diphosphate (R06447, EC 2.5.1.31). Catalysed by undecaprenyl diphosphate synthase: uppS (UNDKW_2506).
- trans,trans-Farnesyl diphosphate <=> all-trans-Octaprenyl diphosphate. trans,trans-Farnesyl diphosphate + 5 Isopentenyl diphosphate <=> all-trans-Octaprenyl diphosphate + 5 Diphosphate (R09248, EC 2.5.1.90). Catalysed by octaprenyl-diphosphate synthase: ispB (UNDKW_0834).
- S-Farnesyl protein <=> Protein C-terminal S-farnesyl-L-cysteine. S-Farnesyl protein + H2O <=> Protein C-terminal S-farnesyl-L-cysteine + Peptide (R09845, EC 3.4.24.84). Catalysed by STE24 endopeptidase: UNDKW_1723.
- Acyl-carrier protein + Malonyl-CoA <=> Malonyl-[acyl-carrier protein]. Malonyl-CoA + Acyl-carrier protein <=> CoA + Malonyl-[acyl-carrier protein] (R01626, EC 2.3.1.39). Catalysed by [acyl-carrier-protein] S-malonyltransferase: mdcH (UNDKW_0409), fabD (UNDKW_2458).
- Acetyl-CoA <=> Malonyl-CoA. ATP + Acetyl-CoA + HCO3- <=> ADP + Orthophosphate + Malonyl-CoA (R00742, EC 6.4.1.2). Catalysed by acetyl-CoA carboxylase, biotin carboxylase subunit: accC (UNDKW_4545); acetyl-CoA carboxylase carboxyl transferase subunit alpha: accA (UNDKW_2774); acetyl-CoA carboxylase carboxyl transferase subunit beta: accD (UNDKW_2858); acetyl-CoA carboxylase biotin carboxyl carrier protein: fabE (UNDKW_4546).
- Acetate <=> Acetyl-CoA. ATP + Acetate + CoA <=> AMP + Diphosphate + Acetyl-CoA (R00235, EC 6.2.1.1). Catalysed by acetyl-CoA synthetase: acsA (UNDKW_2357), UNDKW_2807.
- Propanoyl-CoA + Acetyl-CoA <=> 2-Methylacetoacetyl-CoA. Propanoyl-CoA + Acetyl-CoA <=> CoA + 2-Methylacetoacetyl-CoA (R00927, EC 2.3.1.16). Catalysed by acetyl-CoA acyltransferase: UNDKW_0743.
- cis-beta-D-Glucosyl-2-hydroxycinnamate <=> cis-2-Hydroxycinnamate. cis-beta-D-Glucosyl-2-hydroxycinnamate + H2O <=> cis-2-Hydroxycinnamate + D-Glucose (R04998, EC 3.2.1.21). Catalysed by beta-glucosidase: UNDKW_0143, UNDKW_4170; beta-glucosidase: UNDKW_0139, UNDKW_1035.
- Acetaldehyde <=> Acetate. Acetaldehyde + NADP+ + H2O <=> Acetate + NADPH + H+ (R00711, EC 1.2.1.-). Catalysed by aldehyde dehydrogenase: UNDKW_4922.
- Malonyl-CoA <=> Dodecanoyl-[acyl-carrier protein]. Malonyl-CoA + Acetyl-CoA <=> Dodecanoyl-[acyl-carrier protein] (R11671). Catalysed by 3-oxoacyl-[acyl-carrier protein] reductase: UNDKW_0599, UNDKW_1755, fabG (UNDKW_2459); enoyl-[acyl-carrier protein] reductase I: fabI (UNDKW_1854), UNDKW_3269; [acyl-carrier-protein] S-malonyltransferase: mdcH, fabD.
- 4-Hydroxybenzoyl-CoA <=> 4-Hydroxybenzoate. 4-Hydroxybenzoyl-CoA + H2O <=> 4-Hydroxybenzoate + CoA (R01301, EC 3.1.2.23). Catalysed by 4-hydroxybenzoyl-CoA thioesterase: UNDKW_2169.
- Pyruvate <=> Phosphoenolpyruvate. ATP + Pyruvate + H2O <=> AMP + Phosphoenolpyruvate + Orthophosphate (R00199, EC 2.7.9.2). Catalysed by pyruvate, water dikinase: ppsA (UNDKW_2470).
- Pyruvate <=> Phosphoenolpyruvate. ATP + Pyruvate <=> ADP + Phosphoenolpyruvate (R00200, EC 2.7.1.40). Catalysed by pyruvate kinase: pykA (UNDKW_3796), UNDKW_5677.
- Pyruvate <=> Acetyl-CoA. Pyruvate + CoA + NAD+ <=> Acetyl-CoA + CO2 + NADH + H+ (R00209, EC 1.2.1.104). Catalysed by pyruvate dehydrogenase E1 component: aceE (UNDKW_1319); dihydrolipoyl dehydrogenase: lpdA, odhL; pyruvate dehydrogenase E2 component (dihydrolipoyllysine-residue acetyltransferase): phdB (UNDKW_1320).
- Oxaloacetate <=> Phosphoenolpyruvate. GTP + Oxaloacetate <=> GDP + Phosphoenolpyruvate + CO2 (R00431, EC 4.1.1.32). Catalysed by phosphoenolpyruvate carboxykinase (GTP): pckG (UNDKW_5606).
- Oxaloacetate <=> Phosphoenolpyruvate. ITP + Oxaloacetate <=> IDP + Phosphoenolpyruvate + CO2 (R00726, EC 4.1.1.32). Catalysed by phosphoenolpyruvate carboxykinase (GTP): pckG.
- 4-Coumarate <=> 4-Hydroxystyrene. 4-Coumarate <=> 4-Hydroxystyrene + CO2 (R02952, EC 4.1.1.102). Catalysed by flavin prenyltransferase: ubiX.
- Sinapyl alcohol <=> Syringyl lignin (R03919, EC 1.11.1.21). Catalysed by catalase-peroxidase: UNDKW_5853.
- 3,4-Dihydroxy-L-phenylalanine <=> Dopamine. 3,4-Dihydroxy-L-phenylalanine <=> Dopamine + CO2 (R02080, EC 4.1.1.28). Catalysed by aromatic-L-amino-acid/L-tryptophan decarboxylase: UNDKW_1612.
- (S)-4-Hydroxymandelate <=> 4-Hydroxyphenylglyoxylate. (S)-4-Hydroxymandelate + Oxygen <=> 4-Hydroxyphenylglyoxylate + Hydrogen peroxide (R06633, EC 1.1.3.46). Catalysed by 4-hydroxymandelate oxidase: UNDKW_2976.
- L-Tyrosine <=> 3-(4-Hydroxyphenyl)pyruvate. L-Tyrosine + 2-Oxoglutarate <=> 3-(4-Hydroxyphenyl)pyruvate + L-Glutamate (R00734, EC 2.6.1.57, 2.6.1.9). Catalysed by histidinol-phosphate aminotransferase: hisC1; aromatic-amino-acid transaminase: UNDKW_2346, tyrB.
- L-Tyrosine <=> Tyramine. L-Tyrosine <=> Tyramine + CO2 (R00736, EC 4.1.1.28). Catalysed by aromatic-L-amino-acid/L-tryptophan decarboxylase: UNDKW_1612.
- Coniferyl alcohol <=> Guaiacyl lignin (R02596, EC 1.11.1.21). Catalysed by catalase-peroxidase: UNDKW_5853.
- 4-Coumaryl alcohol <=> p-Hydroxyphenyl lignin (R04007, EC 1.11.1.21). Catalysed by catalase-peroxidase: UNDKW_5853.
- Dimethylallyl diphosphate <=> tRNA containing 6-isopentenyladenosine. Dimethylallyl diphosphate + tRNA adenine <=> Diphosphate + tRNA containing 6-isopentenyladenosine (R01122, EC 2.5.1.75). Catalysed by tRNA dimethylallyltransferase: UNDKW_1118.
- Dimethylallyl diphosphate <=> 1-Hydroxy-2-methyl-2-butenyl 4-diphosphate. Dimethylallyl diphosphate + 2 Oxidized ferredoxin + H2O <=> 1-Hydroxy-2-methyl-2-butenyl 4-diphosphate + 2 Reduced ferredoxin + 2 H+ (R08210, EC 1.17.7.4). Catalysed by 4-hydroxy-3-methylbut-2-en-1-yl diphosphate reductase: ispH2.
- Menaquinone <=> Menaquinol. Menaquinone + H+ + NADH <=> Menaquinol + NAD+ (R02964, EC 1.6.5.2). Catalysed by NAD(P)H dehydrogenase (quinone): UNDKW_2876, wrbA (UNDKW_3422); NAD(P)H dehydrogenase (quinone): UNDKW_1477.
- Futalosine <=> Dehypoxanthine futalosine. Futalosine + H2O <=> Dehypoxanthine futalosine + Hypoxanthine (R08587, EC 3.2.2.26). Catalysed by futalosine hydrolase: mqnB (UNDKW_3730).
- Phenazine-1-carboxylate <=> 1-Hydroxyphenazine. Phenazine-1-carboxylate + NADH + Oxygen + H+ <=> 1-Hydroxyphenazine + NAD+ + CO2 + H2O (R11578, EC 1.14.13.218). Catalysed by 5-methylphenazine-1-carboxylate 1-monooxygenase: UNDKW_5855.
- Phylloquinol <=> Phylloquinone. Phylloquinone + NADH + H+ <=> Phylloquinol + NAD+ (R03816, EC 1.6.5.2). Catalysed by NAD(P)H dehydrogenase (quinone): UNDKW_2876, wrbA; NAD(P)H dehydrogenase (quinone): UNDKW_1477.
- (S)-2-Acetolactate <=> (R)-Acetoin. (S)-2-Acetolactate <=> (R)-Acetoin + CO2 (R02948, EC 4.1.1.5). Catalysed by acetolactate decarboxylase: UNDKW_3120.
- L-Valine <=> 3-Methyl-2-oxobutanoic acid. L-Valine + Pyruvate <=> 3-Methyl-2-oxobutanoic acid + L-Alanine (R01215, EC 2.6.1.66). Catalysed by alanine-synthesizing transaminase: UNDKW_2401.
- L-Valine <=> 3-Methyl-2-oxobutanoic acid. L-Valine + H2O + NAD+ <=> 3-Methyl-2-oxobutanoic acid + Ammonia + NADH + H+ (R01434, EC 1.4.1.9). Catalysed by leucine dehydrogenase: ldh (UNDKW_1221).
- L-Isoleucine <=> (S)-3-Methyl-2-oxopentanoic acid. L-Isoleucine + NAD+ + H2O <=> (S)-3-Methyl-2-oxopentanoic acid + Ammonia + NADH + H+ (R02196, EC 1.4.1.9). Catalysed by leucine dehydrogenase: ldh.
- 2-Oxoglutarate <=> Succinyl-CoA. 2-Oxoglutarate + CoA + NAD+ <=> Succinyl-CoA + CO2 + NADH + H+ (R08549, EC 1.2.1.105). Catalysed by 2-oxoglutarate dehydrogenase E1 component: sucA (UNDKW_2720); dihydrolipoyl dehydrogenase: lpdA, odhL; 2-oxoglutarate dehydrogenase E2 component (dihydrolipoamide succinyltransferase): sucB (UNDKW_2719).
- L-Glutamate <=> 2-Oxoglutarate. 2 L-Glutamate + NADP+ <=> L-Glutamine + 2-Oxoglutarate + NADPH + H+ (R00114, EC 1.4.1.13). Catalysed by glutamate synthase (NADPH) large chain: gltB (UNDKW_4968); glutamate synthase (NADPH) small chain: gltD (UNDKW_4967).
- L-Glutamate <=> L-Glutamyl 5-phosphate. ATP + L-Glutamate <=> ADP + L-Glutamyl 5-phosphate (R00239, EC 2.7.2.11). Catalysed by glutamate 5-kinase: proB (UNDKW_0838).
- L-Glutamate <=> N-Acetyl-L-glutamate. Acetyl-CoA + L-Glutamate <=> CoA + N-Acetyl-L-glutamate (R00259, EC 2.3.1.1). Catalysed by glutamate N-acetyltransferase / amino-acid N-acetyltransferase: argJ (UNDKW_0822); amino-acid N-acetyltransferase: argA (UNDKW_2827).
- N-Acetyl-L-glutamate <=> N-Acetyl-L-glutamate 5-phosphate. ATP + N-Acetyl-L-glutamate <=> ADP + N-Acetyl-L-glutamate 5-phosphate (R02649, EC 2.7.2.8). Catalysed by acetylglutamate kinase: argB (UNDKW_5240).
- Uroporphyrinogen I <=> Coproporphyrinogen I. Uroporphyrinogen I <=> Coproporphyrinogen I + 4 CO2 (R04972, EC 4.1.1.37). Catalysed by uroporphyrinogen decarboxylase: hemE.
- 13(1)-Oxo-magnesium-protoporphyrin IX 13-monomethyl ester <=> Divinylprotochlorophyllide. 13(1)-Oxo-magnesium-protoporphyrin IX 13-monomethyl ester + S-Adenosyl-L-methionine <=> Divinylprotochlorophyllide + 5'-Deoxyadenosine + L-Methionine (R06270, EC 1.21.98.3). Catalysed by anaerobic magnesium-protoporphyrin IX monomethyl ester cyclase: bchE (UNDKW_5146).
- 13(1)-Hydroxy-magnesium-protoporphyrin IX 13-monomethyl ester <=> 13(1)-Oxo-magnesium-protoporphyrin IX 13-monomethyl ester. 13(1)-Hydroxy-magnesium-protoporphyrin IX 13-monomethyl ester + S-Adenosyl-L-methionine <=> 13(1)-Oxo-magnesium-protoporphyrin IX 13-monomethyl ester + 5'-Deoxyadenosine + L-Methionine (R06269, EC 1.21.98.3). Catalysed by anaerobic magnesium-protoporphyrin IX monomethyl ester cyclase: bchE.
- Magnesium protoporphyrin monomethyl ester <=> 13(1)-Hydroxy-magnesium-protoporphyrin IX 13-monomethyl ester. Magnesium protoporphyrin monomethyl ester + S-Adenosyl-L-methionine + H2O <=> 13(1)-Hydroxy-magnesium-protoporphyrin IX 13-monomethyl ester + 5'-Deoxyadenosine + L-Methionine (R06268, EC 1.21.98.3). Catalysed by anaerobic magnesium-protoporphyrin IX monomethyl ester cyclase: bchE.
- Heme <=> Heme O. Heme + H2O + trans,trans-Farnesyl diphosphate <=> Heme O + Diphosphate (R07411, EC 2.5.1.141). Catalysed by heme o synthase: ctaB (UNDKW_5006).
- Heme O <=> Heme A. Heme O + H2O + 2 Acceptor <=> Heme A + 2 Reduced acceptor (R07412, EC 1.17.99.9). Catalysed by heme a synthase: UNDKW_5007.
- 3-Phospho-D-glycerate <=> 3-Phospho-D-glyceroyl phosphate. ATP + 3-Phospho-D-glycerate <=> ADP + 3-Phospho-D-glyceroyl phosphate (R01512, EC 2.7.2.3). Catalysed by phosphoglycerate kinase: pgk (UNDKW_3797).
- 3-Phospho-D-glycerate <=> 3-Phosphonooxypyruvate. 3-Phospho-D-glycerate + NAD+ <=> 3-Phosphonooxypyruvate + NADH + H+ (R01513, EC 1.1.1.95). Catalysed by D-3-phosphoglycerate dehydrogenase / 2-oxoglutarate reductase: UNDKW_5607.
- L-Serine <=> Pyruvate. L-Serine <=> Pyruvate + Ammonia (R00220, EC 4.3.1.17, 4.3.1.19). Catalysed by L-serine dehydratase: UNDKW_2636; threonine dehydratase: ilvA (UNDKW_0674), UNDKW_2322; L-serine/L-threonine ammonia-lyase: UNDKW_5403.
- L-Serine <=> O-Phospho-L-serine. O-Phospho-L-serine + H2O <=> L-Serine + Orthophosphate (R00582, EC 3.1.3.3). Catalysed by phosphoserine phosphatase: UNDKW_2437.
- O-Phospho-L-serine <=> 3-Phosphonooxypyruvate. O-Phospho-L-serine + 2-Oxoglutarate <=> 3-Phosphonooxypyruvate + L-Glutamate (R04173, EC 2.6.1.52). Catalysed by phosphoserine aminotransferase: serC (UNDKW_3503).
- L-Serine <=> L-Cysteine. L-Serine + Hydrogen sulfide <=> L-Cysteine + H2O (R00891, EC 4.2.1.22). Catalysed by cystathionine beta-synthase: UNDKW_1033.
- L-Serine <=> L-Cystathionine. L-Serine + L-Homocysteine <=> L-Cystathionine + H2O (R01290, EC 4.2.1.22). Catalysed by cystathionine beta-synthase: UNDKW_1033.
- L-Cystathionine <=> L-Cysteine. L-Cystathionine + H2O <=> L-Cysteine + Ammonia + 2-Oxobutanoate (R01001, EC 4.4.1.1). Catalysed by cystathionine gamma-lyase: UNDKW_1032.
- L-Cystathionine <=> L-Homocysteine. L-Cystathionine + H2O <=> L-Homocysteine + Ammonia + Pyruvate (R01286, EC 4.4.1.13). Catalysed by cysteine-S-conjugate beta-lyase: UNDKW_0539, UNDKW_2733, UNDKW_4363.
- L-Homocysteine <=> L-Methionine. 5-Methyltetrahydrofolate + L-Homocysteine <=> Tetrahydrofolate + L-Methionine (R00946, EC 2.1.1.13). Catalysed by 5-methyltetrahydrofolate--homocysteine methyltransferase: metH (UNDKW_5448).
- 2-(2'-Methylthio)ethylmalic acid <=> 3-(2'-Methylthio)ethylmalic acid (R08620, EC 4.2.1.170). Catalysed by 3-isopropylmalate/(R)-2-methylmalate dehydratase large subunit: leuC.
- 2-Oxo-5-methylthiopentanoic acid <=> Homomethionine. 2-Oxo-5-methylthiopentanoic acid + L-Amino acid <=> Homomethionine + 2-Oxo acid (R08622, EC 2.6.1.-). Catalysed by branched-chain amino acid aminotransferase: UNDKW_1072.
- L-Homocysteine <=> L-Methionine. 5-Methyltetrahydropteroyltri-L-glutamate + L-Homocysteine <=> Tetrahydropteroyltri-L-glutamate + L-Methionine (R04405, EC 2.1.1.14). Catalysed by 5-methyltetrahydropteroyltriglutamate--homocysteine methyltransferase: metE (UNDKW_3683).
- D-Glycerate <=> 2-Phospho-D-glycerate. D-Glycerate + ATP <=> 2-Phospho-D-glycerate + ADP (R08572, EC 2.7.1.165). Catalysed by glycerate 2-kinase: UNDKW_4137; glycerate 2-kinase: UNDKW_5678.
- 2-Phospho-D-glycerate <=> Phosphoenolpyruvate. 2-Phospho-D-glycerate <=> Phosphoenolpyruvate + H2O (R00658, EC 4.2.1.11). Catalysed by enolase 1/2/3: eno (UNDKW_2153).
- 2-Phospho-D-glycerate <=> 3-Phospho-D-glycerate (R01518, EC 5.4.2.11). Catalysed by 2,3-bisphosphoglycerate-dependent phosphoglycerate mutase: gpmA (UNDKW_5217); 2,3-bisphosphoglycerate-dependent phosphoglycerate mutase: UNDKW_4772.
- Ammonia <=> L-Glutamine. L-Glutamine + H2O <=> L-Glutamate + Ammonia (R00256, EC 3.5.1.2, 6.3.5.5). Catalysed by glutaminase: glsA (UNDKW_2662); carbamoyl-phosphate synthase large subunit: carB; carbamoyl-phosphate synthase small subunit: carA.
- L-Proline <=> (S)-1-Pyrroline-5-carboxylate. L-Proline + NAD+ <=> (S)-1-Pyrroline-5-carboxylate + NADH + H+ (R01248, EC 1.5.1.2). Catalysed by pyrroline-5-carboxylate reductase: proC (UNDKW_0924).
- L-Proline <=> (S)-1-Pyrroline-5-carboxylate. L-Proline + NADP+ <=> (S)-1-Pyrroline-5-carboxylate + NADPH + H+ (R01251, EC 1.5.1.2). Catalysed by pyrroline-5-carboxylate reductase: proC.
- L-Proline <=> (S)-1-Pyrroline-5-carboxylate. L-Proline + Quinone <=> (S)-1-Pyrroline-5-carboxylate + Hydroquinone (R01253, EC 1.5.5.2). Catalysed by RHH-type transcriptional regulator, proline utilization regulon repressor / proline dehydrogenase / delta 1-pyrroline-5-carboxylate dehydrogenase: putA (UNDKW_5565).
